Path2Models BMID000000140510: Limonene and pinene degradation
Organism: Sulfobacillus acidophilus (strain TPY)
3 reactions and 3 genes.
The model assigns no subsystems; reactions are grouped by the KEGG pathway of their KEGG reaction, so a group may be only a fragment of its pathway. Arrows are two-way because the pipeline did not curate directions.

- H2O + perillyl aldehyde + NAD(+) <-> 2 H(+) + NADH(2-) + perillate in the intracellular. Aldehyde:NAD+ oxidoreductase (EC 1.2.1.3), encoded by TPY_1318 or TPY_1860.
- 3-Hydroxy-2,6-dimethyl-5-methylene-heptanoyl-CoA <-> trans-2-Methyl-5-isopropylhexa-2,5-dienoyl-CoA + H2O in the intracellular. trans-2-Methyl-5-isopropylhexa-2,5-dienoyl-CoA hydro-lyase (EC 4.2.1.17), encoded by TPY_0690.
- 3-Hydroxy-2,6-dimethyl-5-methylene-heptanoyl-CoA <-> cis-2-Methyl-5-isopropylhexa-2,5-dienoyl-CoA + H2O in the intracellular. cis-2-Methyl-5-isopropylhexa-2,5-dienoyl-CoA hydro-lyase (EC 4.2.1.17), encoded by TPY_0690.

Genes: TPY_1318, TPY_1860, TPY_0690